Arginine and proline metabolism in Corynebacterium vitaeruminis DSM 20294
Subsystem of KBase model GCF_000550805.1, a genome-scale metabolic model of Corynebacterium vitaeruminis DSM 20294. It holds 20 reactions and 16 genes.
The model file names no subsystems; reactions are grouped by the subsystem or pathway that their identifiers have in BiGG, VMH, KEGG or MetaCyc, so a group may be only a fragment of its pathway.

reaction | equation | compartment | EC | gene rule | PMID
N2-Acetyl-L-ornithine:2-oxoglutarate aminotransferase | 2-Oxoglutarate + N-Acetylornithine <=> L-Glutamate + 2-Acetamido-5-oxopentanoate | cytosol | 2.6.1.11 | B843_RS06620 | -
ATP:L-glutamate 5-phosphotransferase | ATP + L-Glutamate <=> ADP + L-Glutamyl 5-phosphate | cytosol | 2.7.2.11 | B843_RS09930 | -
L-glutamate-5-semialdehyde:NADP+ 5-oxidoreductase (phosphorylating) | NADPH + H+ + L-Glutamyl 5-phosphate => NADP + Phosphate + L-Glutamate5-semialdehyde | cytosol | 1.2.1.41 | B843_RS09925 | -
L-glutamate 5-semialdehyde dehydratase (spontaneous) | L-Glutamate5-semialdehyde => H2O + H+ + 1-Pyrroline-5-carboxylate | cytosol | - | - | -
Proline dehydrogenase | FAD + L-Proline <=> FADH2 + 1-Pyrroline-5-carboxylate | cytosol | 1.5.99.8 | B843_RS08285 | -
L-Proline:NADP+ 5-oxidoreductase | NADP + L-Proline <=> NADPH + 2 H+ + 1-Pyrroline-5-carboxylate | cytosol | 1.5.1.2 | B843_RS01850 | -
L-Proline:NAD+ 5-oxidoreductase | NAD + L-Proline <=> NADH + 2 H+ + 1-Pyrroline-5-carboxylate | cytosol | 1.5.1.2 | B843_RS01850 | -
L-Glutamate 5-semialdehyde:NAD+ oxidoreductase | H2O + NAD + L-Glutamate5-semialdehyde => NADH + L-Glutamate + 2 H+ | cytosol | 1.2.1.88, 1.5.1.12 | B843_RS08285 | -
Acetyl-CoA:L-glutamate N-acetyltransferase | Acetyl-CoA + L-Glutamate => CoA + H+ + N-Acetyl-L-glutamate | cytosol | 2.3.1.1 | B843_RS06610 | -
N2-Acetyl-L-ornithine:L-glutamate N-acetyltransferase | L-Glutamate + N-Acetylornithine <=> Ornithine + N-Acetyl-L-glutamate | cytosol | 2.3.1.35 | B843_RS06610 | -
L-ornithine ammonia-lyase (cyclizing; L-proline-forming) | Ornithine => NH3 + L-Proline | cytosol | 4.3.1.12 | B843_RS00685 and B843_RS00660 | -
Carbamoyl-phosphate:L-ornithine carbamoyltransferase | Ornithine + Carbamoylphosphate => Phosphate + H+ + Citrulline | cytosol | 2.1.3.3 | B843_RS06625 | -
L-ornithine carboxy-lyase (putrescine-forming) | Ornithine + H+ => CO2 + Putrescine | cytosol | 4.1.1.17 | - | -
ATP:N-acetyl-L-glutamate 5-phosphotransferase | ATP + N-Acetyl-L-glutamate <=> ADP + n-acetylglutamyl-phosphate | cytosol | 2.7.2.8 | B843_RS06615 | -
N-acetyl-L-glutamate-5-semialdehyde:NADP+ 5-oxidoreductase (phosphrylating) | NADPH + H+ + n-acetylglutamyl-phosphate => NADP + Phosphate + 2-Acetamido-5-oxopentanoate | cytosol | 1.2.1.38 | B843_RS06605 | -
4-Guanidinobutanamide amidohydrolase | H2O + 4-Guanidinobutanamide => NH3 + 4-Guanidinobutanoate | cytosol | 3.5.1.4 | B843_RS11815 | -
trans-4-Hydroxy-L-proline:(acceptor) oxidoreductase | FAD + trans-4-Hydroxy-L-proline <=> FADH2 + 3-Hydroxy-L-1-pyrroline-5-carboxylate | cytosol | 1.5.-.- | B843_RS08285 | -
4-Aminobutyraldehyde:NAD+ oxidoreductase | H2O + NADP + 4-Aminobutanal => NADPH + 2 H+ + GABA | cytosol | 1.2.1.3 | B843_RS11835 and B843_RS09000 | -
4-aminobutanal:NAD+ 1-oxidoreductase | H2O + NAD + 4-Aminobutanal => NADH + 2 H+ + GABA | cytosol | 1.2.1.-, 1.2.1.19, 1.2.1.3 | B843_RS11835 and B843_RS09000 | -
Urea-1-carboxylate amidohydrolase | H2O + 3 H+ + Allophanate => 2 CO2 + 2 NH3 | cytosol | 3.5.1.54 | B843_RS05085 and B843_RS05080 | -